1163740.3 (emmamglass/PATHGENN): Arginine and proline metabolism
Organism: Helicobacter pylori Shi112
17 reactions and 14 genes.
The model file names no subsystems; reactions are grouped by the subsystem or pathway that their identifiers have in BiGG, VMH, KEGG or MetaCyc, so a group may be only a fragment of its pathway.
Identifiers like hhp:HPSH112_01770 are KEGG genes, often of other species, which seem to stand in for this genome's matching genes.

- 4-Guanidinobutanamide + H2O -> 4-Guanidinobutanoate + NH3 in the cytosol. 4-Guanidinobutanamide amidohydrolase (EC 3.5.1.4), encoded by hhp:HPSH112_01770 or vei:Veis_0353.
- Creatinine + H2O + H+ <-> N-Methylhydantoin + NH3 in the cytosol. Creatinine iminohydrolase (EC 3.5.4.1, 3.5.4.21), encoded by loki:Lokiarch_40350.
- 2 H2O + ATP + N-Methylhydantoin -> N-Carbamoylsarcosine + ADP + Phosphate + 2 H+ in the cytosol. N-Methylimidazolidine-2,4-dione amidohydrolase (ATP-hydrolysing) (EC 3.5.2.14), encoded by hps:HPSH_03375 or bts:Btus_1120.
- L-Proline + NADP <-> 1-Pyrroline-5-carboxylate + NADPH + 2 H+ in the cytosol. 1-pyrroline-5-carboxylate reductase (EC 1.5.1.2), encoded by hhp:HPSH112_05760.
- NAD + L-Proline <-> NADH + 2 H+ + 1-Pyrroline-5-carboxylate in the cytosol. 1-pyrroline-5-carboxylate reductase (EC 1.5.1.2), encoded by hhp:HPSH112_05760.
- trans-4-Hydroxy-L-proline + NAD <-> 3-Hydroxy-L-1-pyrroline-5-carboxylate + NADH + 2 H+ in the cytosol. HPROa (EC 1.5.1.2), encoded by hhp:HPSH112_05760.
- NADP + trans-4-Hydroxy-L-proline <-> NADPH + 2 H+ + 3-Hydroxy-L-1-pyrroline-5-carboxylate in the cytosol. L-hydroxyproline dehydrogenase (NADP) (EC 1.5.1.2), encoded by hhp:HPSH112_05760.
- (2S)-2-amino-5-[(3-aminopropyl)amino]pentanoate + H+ -> Spermidine + CO2 in the cytosol. carboxyspermidine carboxy-lyase (spermidine-forming) (EC 4.1.1.-, 4.1.1.96), encoded by hhp:HPSH112_00095.
- (2S)-2-amino-4-[(3-aminopropyl)amino]butanoate + H+ -> Bis(3-aminopropyl)amine + CO2 in the cytosol. carboxynorspermidine carboxy-lyase (norspermidine-forming) (EC 4.1.1.-, 4.1.1.96), encoded by hhp:HPSH112_00095.
- L-Glutamate5-semialdehyde + H2O + NAD <-> NADH + L-Glutamate + 2 H+ in the cytosol. L-Glutamate 5-semialdehyde:NAD+ oxidoreductase (EC 1.2.1.88, 1.5.1.12), encoded by hhp:HPSH112_00250.
- (2S,4R)-2-amino-4-hydroxypentanedioate + 2-Oxoglutarate <-> (2R)-2-hydroxy-4-oxopentanedioate + L-Glutamate in the cytosol. L-erythro-4-Hydroxyglutamate:2-oxoglutarate aminotransferase (EC 2.6.1.1, 2.6.1.23), encoded by hhp:HPSH112_03655.
- 4-Hydroxy-L-glutamate + NADH + 2 H+ <-> L-4-Hydroxyglutamatesemialdehyde + H2O + NAD in the cytosol. L-erythro-4-Hydroxyglutamate:NAD+ oxidoreductase (EC 1.5.1.12, 1.5.99.8), encoded by hhp:HPSH112_00250.
- L-Proline -> D-Proline in the cytosol. Proline Racemase (EC 5.1.1.4), encoded by hdi:HDIA_0807.
- L-Arginine + H+ <-> CO2 + Agmatine in the cytosol. ARGDC (EC 4.1.1.19), encoded by hps:HPSH_05300.
- Agmatine + H2O -> N-Carbamoylputrescine + NH3 in the cytosol. AGMATINE-DEIMINASE-RXN (EC 3.5.3.12), encoded by hhp:HPSH112_00230.
- N-Carbamoylputrescine + H2O + 2 H+ -> Putrescine + CO2 + NH3 in the cytosol. N-Carbamoylputrescine amidohydrolase (EC 3.5.1.53), encoded by hhp:HPSH112_03210.
- H2O + L-Arginine <-> Ornithine + Urea in the cytosol. ARGINASE-RXN (EC 3.5.3.1), encoded by hhp:HPSH112_07780.